One subsystem of AGORA2 Escherichia coli O157 H7 str EC4084, a genome-scale metabolic model of Escherichia coli O157 H7 str EC4084, version 2.01: 7 reactions and 10 genes.

reaction | equation | compartment | EC | gene rule | PMID
Sulfate adenyltransferase | ATP + GTP + H2O + sulfate → 5-adenylyl sulfate(2-) + GDP + phosphate + Diphosphate | cytosol | 2.7.7.4 | EC4084_RS14140 and EC4084_RS14145 | -
Taurine dioxygenase | 2-Oxoglutarate + O2 + Taurine → Aminoacetaldehyde + CO2 + H+ + Sulfite + Succinate | cytosol | 1.14.11.17 | EC4084_RS16830 | -
sulfite reductase (NADPH2) | 5 H+ + 3 NADPH + Sulfite → 3 H2O + Hydrogen sulfide + 3 NADP+ | cytosol | 1.8.1.2 | 702432.3.2653_15.peg or 702432.3.2654_14.peg or 702432.3.2655_14.peg | -
Thiosulfate Sulfurtransferase | hydrogen cyanide + thiosulfate(2-) ⇌ H+ + Sulfite + thiocyanate | cytosol | 2.8.1.1 | EC4084_RS11685 | -
FMN-dependent monooxygenase taurine | Reduced FMN + O2 + Taurine → Aminoacetaldehyde + FMN + H2O + H+ + Sulfite | cytosol | - | EC4084_RS04335 | -
AMP,sulfite:thioredoxin-disulfide oxidoreductase(adenosine-5-phosphosulfate-forming) | H2O + Phosphoadenosine phosphosulfate + Reduced thioredoxin → AMP + 2 H+ + phosphate + Sulfite + Oxidized thioredoxin | cytosol | 1.8.4.10 | unknown gene and EC4084_RS14085 | -
Thioredoxin reductase (EC 1.8.1.9) | H+ + NADPH + Oxidized thioredoxin ⇌ NADP+ + Reduced thioredoxin | cytosol | 1.8.1.9 | EC4084_RS22715 | -

Subsystem: Sulfur metabolism